One subsystem of Cecum.out.p_ctg.gfa.seq.fa.len.linear.fa.bin.684 (ParkinsonLab/ChickenGIT_modeling), a genome-scale metabolic model of an organism or community that the file does not name: 4 reactions and 2 genes.

- H2O + ATP + L-Methionine -> PPi + Phosphate + H+ + S-Adenosyl-L-methionine in the cytosol. ATP:L-methionine S-adenosyltransferase (EC 2.5.1.6, 2.4.2.13), encoded by sequence_5_133723_134883.
- H2O + S-Ribosylhomocysteine <-> D-Ribose + Homocysteine in the cytosol. S-(5-deoxy-D-ribos-5-yl)-L-homocysteine homocysteine-lyase (EC 4.4.1.21, 3.13.1.2), encoded by sequence_3_74893_75369.
- S-Ribosylhomocysteine <-> Homocysteine + 4-5-dihydroxy-2-3-pentanedione in the cytosol. S-ribosylhomocysteine lyase (EC 4.4.1.21, 3.13.1.2), encoded by sequence_3_74893_75369.
- H2O + ATP + Selenomethionine -> PPi + Phosphate + H+ + Se-Adenosylselenomethionine in the cytosol. ATP:L-selenomethione S-adenosyltransferase (EC 2.5.1.6, 2.4.2.13), encoded by sequence_5_133723_134883.

Genes: sequence_5_133723_134883, sequence_3_74893_75369

Subsystem: S-adenosyl-L-methionine salvage I